One subsystem of AGORA2 Salmonella enterica subsp enterica serovar Enteritidis str CDC 2010K 0895, a genome-scale metabolic model of Salmonella enterica subsp enterica serovar Enteritidis str CDC 2010K 0895, version 2.01: 24 reactions and 18 genes.

- 2-Octaprenyl-3-methyl-6-methoxy-1,4-benzoquinone + NADPH + O2 → H2O + NADP+ + 2-Octaprenyl-3-methyl-5-hydroxy-6-methoxy-1,4-benzoquinone in the cytosol. oxidoreductase (EC 1.14.13.-), encoded by 885384.3.1638_16.peg.
- S-Adenosyl-L-methionine + 2-Octaprenyl-3-methyl-5-hydroxy-6-methoxy-1,4-benzoquinone ⇌ S-Adenosyl-L-homocysteine + Ubiquinone-8 in the cytosol. 3-demethylubiquinone-9 3-o-methyltransferase (EC 2.1.1.64), encoded by 885384.3.377_11.peg or 885384.3.377_11.peg or 885384.3.906_11.peg or 885384.3.906_11.peg.
- 2-Demethylmenaquinone 8 + S-Adenosyl-L-methionine ⇌ S-Adenosyl-L-homocysteine + H+ + Menaquinone 8 in the cytosol. S-adenosylmethione:2-demthylmenaquinone methyltransferase (menaquinone 8), encoded by 885384.3.643.peg.
- 2-Demethylmenaquinol 8 + S-Adenosyl-L-methionine → S-Adenosyl-L-homocysteine + H+ + Menaquinol 8 in the cytosol. S-adenosylmethione:2-demthylmenaquinole methyltransferase (menaquinone 8) (EC 2.1.1.163), no gene assigned.
- chorismate → 4-hydroxybenzoate + Pyruvate in the cytosol. Chorismate pyruvate lyase (EC 4.1.3.40), encoded by 885384.3.966_1.peg.
- 4-hydroxybenzoate + all-trans-Octaprenyl diphosphate → 3-Octaprenyl-4-hydroxybenzoate + Diphosphate in the cytosol. Hydroxybenzoate octaprenyltransferase (EC 2.5.1.39), encoded by 885384.3.967_4.peg.
- 3-Octaprenyl-4-hydroxybenzoate + H+ → 2-Octaprenylphenol + CO2 in the cytosol. Octaprenyl-hydroxybenzoate decarboxylase (EC 4.1.1.-), encoded by 885384.3.651_6.peg.
- 2-Octaprenylphenol + H+ + NADPH + O2 → 2-Octaprenyl-6-hydroxyphenol + H2O + NADP+ in the cytosol. R04987 (EC 1.14.13.-), encoded by 885384.3.2490.peg.
- 2-Octaprenyl-6-hydroxyphenol + S-Adenosyl-L-methionine → 2-Octaprenyl-6-methoxyphenol + S-Adenosyl-L-homocysteine + H+ in the cytosol. 2-octaprenyl-6-hydroxyphenol methylase (EC 2.1.1.222, 2.1.1.64), encoded by 885384.3.377_11.peg or 885384.3.377_11.peg or 885384.3.906_11.peg or 885384.3.906_11.peg.
- 2-Octaprenyl-6-methoxyphenol + O2 → 2-Octaprenyl-6-methoxy-1,4-benzoquinone + H2O in the cytosol. 2-octaprenyl-6-methoxyphenol hydroxylase (EC 1.14.13.-), encoded by 885384.3.2491.peg.
- 2-Octaprenyl-6-methoxyphenol + 2 ATP + 3 H2O + NAD+ → 2-Octaprenyl-6-methoxy-1,4-benzoquinol + 2 ADP + 3 H+ + NADH + 2 phosphate in the cytosol. 2-octaprenyl-6-methoxyphenol hydroxylase (anaerobic) (EC 1.14.13.-), no gene assigned.
- 2-Octaprenyl-6-methoxy-1,4-benzoquinol + S-Adenosyl-L-methionine → 2-Octaprenyl-3-methyl-6-methoxy- 1,4-benzoquinol + S-Adenosyl-L-homocysteine + H+ in the cytosol. 2-Octaprenyl-6-methoxy-benzoquinol methylase (EC 2.1.1.201), no gene assigned.
- 2-Octaprenyl-3-methyl-6-methoxy- 1,4-benzoquinol + 2 ATP + 3 H2O + NAD+ → 2-Octaprenyl-3-methyl-5-hydroxy-6-methoxy-1,4-benzoquinol + 2 ADP + 3 H+ + NADH + 2 phosphate in the cytosol. 2-Octaprenyl-3-methyl-6-methoxy-1,4-benzoquinol hydroxylase (anaerobic) (EC 1.14.13.-), no gene assigned.
- 2-Octaprenyl-3-methyl-5-hydroxy-6-methoxy-1,4-benzoquinol + S-Adenosyl-L-methionine → S-Adenosyl-L-homocysteine + H+ + Ubiquinol-8 in the cytosol. 3-Dimethylubiquinonol 3-methyltransferase (EC 2.1.1.64), no gene assigned.
- 2-Octaprenylphenol + 2 ATP + 3 H2O + NAD+ → 2-Octaprenyl-6-hydroxyphenol + 2 ADP + 3 H+ + NADH + 2 phosphate in the cytosol. 2-Octaprenylphenol hydroxylase (anaerobic), no gene assigned.
- chorismate ⇌ Isochorismate in the cytosol. isochorismate synthase (EC 5.4.99.6), encoded by 885384.3.871.peg.
- 2-Oxoglutarate + H+ + Isochorismate → 2-Succinyl-5-enolpyruvyl-6-hydroxy-3-cyclohexene-1-carboxylate + CO2 in the cytosol. 2-succinyl-5-enolpyruvyl-6-hydroxy-3-cyclohexene-1-carboxylic-acid synthase (EC 2.2.1.9), encoded by 885384.3.872.peg.
- 2-Succinyl-5-enolpyruvyl-6-hydroxy-3-cyclohexene-1-carboxylate → 2-Succinyl-6-hydroxy-2,4-cyclohexadiene-1-carboxylate + Pyruvate in the cytosol. 2-succinyl-6-hydroxy-2,4-cyclohexadiene-1-carboxylate synthase (EC 4.2.99.20), encoded by 885384.3.873.peg.
- 2-Succinyl-6-hydroxy-2,4-cyclohexadiene-1-carboxylate → H2O + o-Succinylbenzoate in the cytosol. O-succinylbenzoate-CoA synthase (EC 4.2.1.-), encoded by 885384.3.875.peg.
- ATP + CoA + o-Succinylbenzoate → AMP + Diphosphate + O-Succinylbenzoyl-CoA in the cytosol. o-succinylbenzoate-CoA ligase (EC 6.2.1.26), encoded by 885384.3.876.peg.
- H+ + O-Succinylbenzoyl-CoA → 1,4-Dihydroxy-2-naphthoyl-CoA + H2O in the cytosol. 1,4-dihydroxy-2-naphthoyl-CoA synthase, encoded by SEEE0895_RS28210.
- 1,4-Dihydroxy-2-naphthoyl-CoA + H2O → CoA + 1,4-Dihydroxy-2-naphthoate + H+ in the cytosol. 1,4-dihydroxy-2-naphthoyl-CoA hydrolase, encoded by 885384.3.4517.peg.
- 1,4-Dihydroxy-2-naphthoate + all-trans-Octaprenyl diphosphate → 2-Demethylmenaquinone 8 + CO2 + H+ + Diphosphate in the cytosol. 1,4-dihydroxy-2-naphthoate octaprenyltransferase, encoded by 885384.3.3314.peg.
- O-Succinylbenzoyl-CoA → CoA + 1,4-Dihydroxy-2-naphthoate in the cytosol. naphthoate synthase (EC 4.1.3.36), encoded by 885384.3.874.peg.

Subsystem: Ubiquinone and other terpenoid-quinone biosynthesis